Cardiolipin Biosynthesis CL(8:0/13:0/14:0/17:0) (SMP0668755)

Organism: Rattus norvegicus
Category: Metabolite Pathway / Metabolic
Propagated by homology from SMP0227547

Summary:
Cardiolipin (CL) is an important component of the inner mitochondrial membrane where it constitutes about 20% of the total lipid composition. It is essential for the optimal function of numerous enzymes that are involved in mitochondrial energy metabolism (Wikipedia). Cardiolipin biosynthesis occurs mainly in the mitochondria, but there also exists an alternative synthesis route for CDP-diacylglycerol that takes place in the endoplasmic reticulum. This second route may supplement this pathway. All membrane-localized enzymes are coloured dark green in the image. First, dihydroxyacetone phosphate (or glycerone phosphate) from glycolysis is used by the cytosolic enzyme glycerol-3-phosphate dehydrogenase [NAD(+)] to synthesize sn-glycerol 3-phosphate. Second, the mitochondrial outer membrane enzyme glycerol-3-phosphate acyltransferase esterifies an acyl-group to the sn-1 position of sn-glycerol 3-phosphate to form 1-acyl-sn-glycerol 3-phosphate (lysophosphatidic acid or LPA). Third, the enzyme 1-acyl-sn-glycerol-3-phosphate acyltransferase converts LPA into phosphatidic acid (PA or 1,2-diacyl-sn-glycerol 3-phosphate) by esterifying an acyl-group to the sn-2 position of the glycerol backbone. PA is then transferred to the inner mitochondrial membrane to continue cardiolipin synthesis. Fourth, magnesium-dependent phosphatidate cytidylyltransferase catalyzes the conversion of PA into CDP-diacylglycerol. Fifth, CDP-diacylglycerol--glycerol-3-phosphate 3-phosphatidyltransferase synthesizes phosphatidylglycerophosphate (PGP). Sixth, phosphatidylglycerophosphatase and protein-tyrosine phosphatase dephosphorylates PGP to form phosphatidylglycerol (PG). Last, cardiolipin synthase catalyzes the synthesis of cardiolipin by transferring a phosphatidyl group from a second CDP-diacylglycerol to PG. It requires a divalent metal cation cofactor.

References:
PMID 15057822, PMID 22673903, PMID 15489334, PMID 15632090